# Cardiolipin Biosynthesis CL(18:0/18:3(9Z,12Z,15Z)/20:1(13Z)/20:1(13Z)) (SMP0081476, PW082492)

Organism: Arabidopsis thaliana
Category: Metabolite Pathway / Metabolic

## Summary
Cardiolipin (CL) is an important component of the inner mitochondrial membrane, and it is essential for the optimal function of numerous enzymes that are involved in mitochondrial energy metabolism (Wikipedia). Cardiolipin biosynthesis occurs mainly in the mitochondria. All membrane-localized enzymes are coloured dark green in the image. First, dihydroxyacetone phosphate (or glycerone phosphate) from glycolysis is used by the chloroplastic enzyme glycerol-3-phosphate dehydrogenase [NAD(+)] to synthesize sn-glycerol 3-phosphate. Second, the mitochondrial enzyme glycerol-3-phosphate acyltransferase esterifies an acyl-group to the sn-1 position of sn-glycerol 3-phosphate to form 1-acyl-sn-glycerol 3-phosphate (lysophosphatidic acid or LPA). Third, the enzyme 1-acyl-sn-glycerol-3-phosphate acyltransferase converts LPA into phosphatidic acid (PA or 1,2-diacyl-sn-glycerol 3-phosphate) by esterifying an acyl-group to the sn-2 position of the glycerol backbone. PA is then transferred to the inner mitochondrial membrane to continue cardiolipin synthesis. Fourth, magnesium-dependent phosphatidate cytidylyltransferase catalyzes the conversion of PA into CDP-diacylglycerol. Fifth, CDP-diacylglycerol--glycerol-3-phosphate 3-phosphatidyltransferase synthesizes phosphatidylglycerophosphate (PGP). Sixth, phosphatidylglycerophosphatase and protein-tyrosine phosphatase dephosphorylates PGP to form phosphatidylglycerol (PG). Last, cardiolipin synthase catalyzes the synthesis of cardiolipin by transferring a phosphatidyl group from a second CDP-diacylglycerol to PG. It requires a divalent metal cation cofactor.

## Reactions and transport
1. NADH + Dihydroxyacetone phosphate + Hydrogen Ion => NAD + Glycerol 3-phosphate; enzyme: Glycerol-3-phosphate dehydrogenase [NAD(+)], chloroplastic (DHAPRD)
2. Stearoyl-CoA + Glycerol 3-phosphate => Coenzyme A + LPA(18:0/0:0); enzyme: glycerol-3-phosphate acyltransferase 1 (GPAT1)
3. LPA(18:0/0:0) + alpha-Linolenoyl-CoA => PA(18:0/18:3(9Z,12Z,15Z)) + Coenzyme A; enzyme: 1-acyl-sn-glycerol-3-phosphate acyltransferase 3 (LPAT3)
4. Transport: PA(18:0/18:3(9Z,12Z,15Z)) [Mitochondrial Outer Membrane] => PA(18:0/18:3(9Z,12Z,15Z)) [Mitochondrial Inner Membrane]
5. PA(18:0/18:3(9Z,12Z,15Z)) + Cytidine triphosphate => CDP-DG(18:0/18:3(9Z,12Z,15Z)) + Pyrophosphate; enzyme: Phosphatidate cytidylyltransferase 1 (CDS1); EC 2.7.7.41
6. CDP-DG(18:0/18:3(9Z,12Z,15Z)) + Glycerol 3-phosphate => Cytidine monophosphate + PGP(18:0/18:3(9Z,12Z,15Z)); enzyme: CDP-diacylglycerol--glycerol-3-phosphate 3-phosphatidyltransferase 1, chloroplastic (PGP1); EC 2.7.8.5
7. Water + PGP(18:0/18:3(9Z,12Z,15Z)) => Phosphate + PG(18:0/18:3(9Z,12Z,15Z)); enzyme: Putative dual specificity protein phosphatase DSP8 (AT2G35680)
8. PG(18:0/18:3(9Z,12Z,15Z)) + CDP-DG(20:1(13Z)/20:1(13Z)) => Cytidine monophosphate + CL(18:0/18:3(9Z,12Z,15Z)/20:1(13Z)/20:1(13Z)); enzyme: Cardiolipin synthase (CMP-forming), mitochondrial (CLS)

## Linked pathways
Glycolysis via Dihydroxyacetone phosphate

## Proteins
Cardiolipin synthase (CMP-forming), mitochondrial (CLS, Q93YW7); Phosphatidate cytidylyltransferase 1 (CDS1, O04928); 1-acyl-sn-glycerol-3-phosphate acyltransferase 3 (LPAT3, Q9SYC8); Putative dual specificity protein phosphatase DSP8 (AT2G35680, Q9ZQP1); glycerol-3-phosphate acyltransferase 1 (GPAT1, Q9SHJ5); CDP-diacylglycerol--glycerol-3-phosphate 3-phosphatidyltransferase 1, chloroplastic (PGP1, O80952); Glycerol-3-phosphate dehydrogenase [NAD(+)] 1, chloroplastic (DHAPRD, Q9SCX9)

## Metabolites
CDP-DG(18:0/18:3(9Z,12Z,15Z)); CDP-DG(20:1(13Z)/20:1(13Z)); CL(18:0/18:3(9Z,12Z,15Z)/20:1(13Z)/20:1(13Z)); Coenzyme A; Cytidine monophosphate; Cytidine triphosphate; Dihydroxyacetone phosphate; Glycerol 3-phosphate; Hydrogen Ion; LPA(18:0/0:0); NAD; NADH; PA(18:0/18:3(9Z,12Z,15Z)); PG(18:0/18:3(9Z,12Z,15Z)); PGP(18:0/18:3(9Z,12Z,15Z)); Phosphate; Pyrophosphate; Stearoyl-CoA; Water; alpha-Linolenoyl-CoA

## References
PMID 22409430, PMID 22303259, PMID 9628582, PMID 27862469, PMID 14593172, PMID 12897259, PMID 11130712, PMID 14993207, PMID 9085581, PMID 12068104, PMID 10617197